C_acetobutylicum (DriesClose/Validation-PaRMMoSaHN): (-)-dehydrodiconiferyl alcohol degradation
Organism: an organism or community that the file does not name
5 reactions and 1 gene.

1. Benzaldehyde:NAD+ oxidoreductase, EC 1.2.1.28
   H2O + NAD + Benzaldehyde <-> 2 H+ + NADH + Benzoate  (cytosol)
   Genes: BCPNCO_18690
   KEGG R01419, R01486; MetaNetX MNXR96365

2. Gentisate aldehyde:NAD+ oxidoreductase, EC 1.2.1.29
   H2O + NAD + Gentisate aldehyde <-> 2 H+ + NADH + Gentisate  (cytosol)
   Genes: BCPNCO_18690
   KEGG R02655; MetaNetX MNXR105348

3. 4-Hydroxyphenylacetaldehyde:NAD+ oxidoreductase, EC 1.2.1.29
   H2O + NAD + 4-Hydroxyphenylacetaldehyde <-> 2 H+ + NADH + 4-Hydroxyphenylacetate  (cytosol)
   Genes: BCPNCO_18690
   MetaNetX MNXR95004

4. 3,4-Dihydroxyphenylacetaldehyde:NAD+ oxidoreductase, EC 1.2.1.29
   H2O + NAD + Protocatechuatealdehyde <-> 2 H+ + NADH + Homoprotocatechuate  (cytosol)
   Genes: BCPNCO_18690
   KEGG R03300; MetaNetX MNXR94831

5. p-cumic aldehyde:NAD+ oxidoreductase, EC 1.2.1.29
   H2O + NAD + Cuminaldehyde <-> 2 H+ + NADH + p-Cumate  (cytosol)
   Genes: BCPNCO_18690
   KEGG R05235; MetaNetX MNXR109411